A KEGG organism pathway
Organism: Neisseria meningitidis Z2491 (serogroup A) (Prokaryotes > Bacteria > Betaproteobacteria > Neisseria)
The steps and any description are KEGG's general ones. This genome's genes are matched to them by orthology.

Reaction sequence 1 (genes listed for only part of it)
1. 3-Phospho-D-glycerate => 3-Phosphonooxypyruvate. Reaction R01513. No gene is listed for this step.
2. 3-Phosphonooxypyruvate => O-Phospho-L-serine. O-Phospho-L-serine + 2-Oxoglutarate <=> 3-Phosphonooxypyruvate + L-Glutamate (R04173, EC 2.6.1.52). Catalysed by phosphoserine aminotransferase: NMA1894.
3. O-Phospho-L-serine => L-Serine. O-Phospho-L-serine + H2O <=> L-Serine + Orthophosphate (R00582, EC 3.1.3.3). Catalysed by phosphoserine phosphatase: NMA1179.

Reaction sequence 2 (genes listed for only part of it)
1. Formaldehyde => Glycerone. Reaction R01440. No gene is listed for this step.
2. Glycerone => Glycerone phosphate. Reaction R01011. No gene is listed for this step.
3. Glycerone phosphate <=> D-Fructose 1,6-bisphosphate. D-Fructose 1,6-bisphosphate <=> Glycerone phosphate + D-Glyceraldehyde 3-phosphate (R01068, EC 4.1.2.13). Catalysed by fructose-bisphosphate aldolase, class II: NMA0587.
4. D-Fructose 1,6-bisphosphate => D-Fructose 6-phosphate. D-Fructose 1,6-bisphosphate + H2O <=> D-Fructose 6-phosphate + Orthophosphate (R00762, EC 3.1.3.11). Catalysed by fructose-1,6-bisphosphatase I: NMA1259.

Further reactions
- Glycine => L-Serine. 5,10-Methylenetetrahydrofolate + Glycine + H2O <=> Tetrahydrofolate + L-Serine (R00945, EC 2.1.2.1). Catalysed by glycine hydroxymethyltransferase: NMA1254.
- Hydroxypyruvate => D-Glycerate. D-Glycerate + NAD+ <=> Hydroxypyruvate + NADH + H+ (R01388, EC 1.1.1.29). Catalysed by glycerate dehydrogenase: NMA0274.
- 2-Phospho-D-glycerate <=> Phosphoenolpyruvate. 2-Phospho-D-glycerate <=> Phosphoenolpyruvate + H2O (R00658, EC 4.2.1.11). Catalysed by enolase 1/2/3: NMA1495.
- Phosphoenolpyruvate => Oxaloacetate. Orthophosphate + Oxaloacetate <=> H2O + Phosphoenolpyruvate + CO2 (R00345, EC 4.1.1.31). Catalysed by phosphoenolpyruvate carboxylase: NMA0374.
- Acetate <=> Acetyl phosphate. ATP + Acetate <=> ADP + Acetyl phosphate (R00315, EC 2.7.2.1). Catalysed by acetate kinase: NMA1718, NMA2050.
- Acetyl phosphate <=> Acetyl-CoA. Acetyl-CoA + Orthophosphate <=> CoA + Acetyl phosphate (R00230, EC 2.3.1.8). Catalysed by phosphate acetyltransferase: NMA0841.
- L-Serine => 5,10-Methylenetetrahydromethanopterin. L-Serine + 5,6,7,8-Tetrahydromethanopterin <=> 5,10-Methylenetetrahydromethanopterin + Glycine + H2O (R09099, EC 2.1.2.1). Catalysed by glycine hydroxymethyltransferase: NMA1254.
- 2-Phospho-D-glycerate <=> 3-Phospho-D-glycerate (R01518, EC 5.4.2.11). Catalysed by 2,3-bisphosphoglycerate-dependent phosphoglycerate mutase: NMA1801.
- Pyruvate => Phosphoenolpyruvate. ATP + Pyruvate + H2O <=> AMP + Phosphoenolpyruvate + Orthophosphate (R00199, EC 2.7.9.2). Catalysed by pyruvate, water dikinase: NMA0826.
- S-(Hydroxymethyl)glutathione => S-Formylglutathione. S-(Hydroxymethyl)glutathione + NAD+ <=> S-Formylglutathione + NADH + H+ (R06983, EC 1.1.1.284). Catalysed by S-(hydroxymethyl)glutathione dehydrogenase / alcohol dehydrogenase: NMA1518.
- S-Formylglutathione => Formate. S-Formylglutathione + H2O <=> Formate + Glutathione (R00527, EC 3.1.2.12). Catalysed by S-formylglutathione hydrolase: NMA1519.

This pathway is Methane metabolism - Neisseria meningitidis Z2491 (serogroup A).
KEGG pathway nma00680
Class: Metabolism > Energy metabolism

Methane is metabolized principally by methanotrophs and methanogens in the global carbon cycle. Methanotrophs consume methane as the only source of carbon, while methanogens produce methane as a metabolic byproduct. Methylotrophs, which are microorganisms that can obtain energy for growth by oxidizing one-carbon compounds, such as methanol and methane, are situated between methanotrophs and methanogens. Methanogens can obtain energy for growth by converting a limited number of substrates to methane under anaerobic conditions. Three types of methanogenic pathways are known: CO2 to methane, methanol to methane, and acetate to methane. Methanogens use 2-mercaptoethanesulfonate (CoM; coenzyme M) as the terminal methyl carrier in methanogenesis and have four enzymes for CoM biosynthesis. Coenzyme B-Coenzyme M heterodisulfide reductase (Hdr), requiring for the final reaction steps of methanogenic pathway, is divided into two types: cytoplasmic HdrABC in most methanogens and membrane-bound HdrED in Methanosarcina species. In methanotrophs and methyltrophs methane is oxidized to form formaldehyde, which is at the diverging point for further oxidation to CO2 for energy source and assimilation for biosynthesis. There are three pathways that convert formaldehyde to C2 or C3 compounds: serine pathway, ribulose monophosphate pathway, and xylulose monophosphate pathway. The first two pathways are found in prokaryotes and the third is found in yeast. As a special case of methylotrophs, various amines can be used as carbon sources in trimethylamine metabolism.
